# Phosphotransferase system (PTS) - Erwinia pyrifoliae Ep1/96
KEGG pathway epy02060
Organism: Erwinia pyrifoliae Ep1/96 (Prokaryotes > Bacteria > Enterobacteria > Erwinia)
Derived from the reference map by orthology, which does not show that the pathway is active here.
Class: Environmental Information Processing > Membrane transport

[Interactions and regulation (reference wiring, genes placed by orthology)]
- ptsI activates ptsH by phosphorylation.
- ptsH activates the complex of crr + ptsG, ptsG, crr, scrA, the complex of bglF + bglE + bglI, mtlA and the complex of srlE + srlB + srlA by phosphorylation.
- The complex of crr + ptsG is linked to D-Glucose 6-phosphate (relation type not given).
- ptsG is linked to N-Acetyl-D-glucosamine 6-phosphate (relation type not given).
- crr is linked to Maltose 6'-phosphate/D-Glucose 6-phosphate (relation type not given).
- scrA is linked to Sucrose 6-phosphate (relation type not given).
- crr is linked to Arbutin 6-phosphate/Salicin 6-phosphate/6-Phospho-beta-D-glucosyl-(1,4)-D-glucose (relation type not given).
- crr is linked to N-Acetylmuramic acid 6-phosphate (relation type not given).
- crr is linked to alpha,alpha'-Trehalose 6-phosphate (relation type not given).
- The complex of srlE + srlB + srlA is linked to Sorbitol 6-phosphate (relation type not given).
- mtlA is linked to D-Mannitol 1-phosphate (relation type not given).
- The complex of bglF + bglE + bglI is linked to N,N'-Diacetylchitobiose 6'-phosphate/6-Phospho-beta-D-glucosyl-(1,4)-D-glucose (relation type not given).
- ptsI activates fruB/ptsH by phosphorylation.
- fruB/ptsH activates fruA by phosphorylation.
- D-Glucose is linked to the complex of crr + ptsG (relation type not given).
- fruK is linked to beta-D-Fructose 1,6-bisphosphate (relation type not given).
- N-Acetyl-D-glucosamine is linked to ptsG (relation type not given).
- Maltose/D-Glucose is linked to crr (relation type not given).
- ptsP activates EpC_03260 [ptsO] by phosphorylation.
- EpC_03260 [ptsO] activates ptsN by phosphorylation.
- Sucrose is linked to scrA (relation type not given).
- Arbutin/Salicin/Cellobiose is linked to crr (relation type not given).
- Nitrogen is linked to ptsN (relation type not given).
- alpha,alpha-Trehalose is linked to crr (relation type not given).
- N-Acetylmuramate is linked to crr (relation type not given).
- D-Sorbitol is linked to the complex of srlE + srlB + srlA (relation type not given).
- Mannitol is linked to mtlA (relation type not given).
- Cellobiose/Chitobiose is linked to the complex of bglF + bglE + bglI (relation type not given).

[Genes]
- fruK (EpC_13370): 1-phosphofructokinase [K00882; EC 2.7.1.56]
- bglI (EpC_31180): PTS system, lactose/cellobiose-specific family, IIA component [K02759; EC 2.7.1.196, 2.7.1.205]
- bglE (EpC_31160): PTS system, Lactose/Cellobiose-specific family, IIB subunit [K02760; EC 2.7.1.196, 2.7.1.205]
- bglF (EpC_31170): cellobiose PTS system EIIC component [K02761]
- fruA (EpC_13380): PTS system, fructose-specific IIBC component [K02770; EC 2.7.1.202]
- crr (EpC_11420): sugar PTS system EIIA component [K02777; EC 2.7.1.-]
- ptsG (EpC_21400): PTS system, glucose-specific IIBC component [K02779; EC 2.7.1.199]
- srlB (EpC_05800): Sorbitol phosphotransferase enzyme II [K02781; EC 2.7.1.198]
- srlE (EpC_05790): Glucitol/sorbitol-specific phosphotransferase enzyme IIB component [K02782; EC 2.7.1.198]
- srlA (EpC_05780): glucitol/sorbitol PTS system EIIC component [K02783]
- ptsH (EpC_11440): phosphocarrier protein HPr [K02784]
- mtlA (EpC_36330): PTS system, mannitol-specific enzyme IIABC components [K02800; EC 2.7.1.197]
- ptsG (EpC_24650): PTS system, glucose-specific IIBC component [K02804; EC 2.7.1.193]
- ptsN (EpC_03280): nitrogen PTS system EIIA component [K02806; EC 2.7.1.-]
- scrA (EpC_19590): Enzyme II [K02810; EC 2.7.1.211]
- ptsI (EpC_11430): Phosphoenolpyruvate-protein phosphotransferase [K08483; EC 2.7.3.9]
- ptsP (EpC_28750): Phosphoenolpyruvate-protein phosphotransferase [K08484; EC 2.7.3.9]
- EpC_03260: phosphocarrier protein NPr [K08485]
- fruB (EpC_13360): PTS system, fructose-specific IIa/Fpr component [K11183; EC 2.7.1.202]
